342617.7 (emmamglass/PATHGENN): Thiamine metabolism
Organism: Streptococcus agalactiae CJB111
8 reactions and 7 genes.
The model file names no subsystems; reactions are grouped by the subsystem or pathway that their identifiers have in BiGG, VMH, KEGG or MetaCyc, so a group may be only a fragment of its pathway.
The model names genes by KEGG entries, such as sag:SAG0840. These are probably homologs, not this organism's own genes.

1. Hydroxymethylpyrimidine Kinase (Phosphorylating) (rxn28046_c), EC 2.7.1.49
   Toxopyrimidine + ATP ⇌ ADP + H+ + 4-Amino-5-phosphomethyl-2-methylpyrimidine  (cytosol)
   Genes: sag:SAG0840

2. Hydroxymethylpyrimidine Phosphokinase (rxn28109_c), EC 2.7.4.7
   4-Amino-5-phosphomethyl-2-methylpyrimidine + ATP ⇌ ADP + 4-Amino-2-methyl-5-diphosphomethylpyrimidine  (cytosol)
   Genes: sag:SAG0840

3. Tmp-Ppase (rxn29006_c), EC 2.5.1.3
   4-Methyl-5--2-phosphoethyl-thiazole + 4-Amino-2-methyl-5-diphosphomethylpyrimidine + H+ ⇌ Thiamine phosphate + PPi  (cytosol)
   Genes: sag:SAG0842

4. Rxnqt-4191.D (rxn33098_c), EC 3.1.3.-, 3.1.3.100, 3.1.3.2
   H2O + Thiamine phosphate → Phosphate + H+ + Thiamin  (cytosol)
   Genes: psuu:Psuf_007680 or san:gbs1820

5. Thiamine Pyrophosphokinase (rxn32226_c), EC 2.7.6.2
   ATP + Thiamin ⇌ AMP + TPP + H+  (cytosol)
   Genes: sak:SAK_1797

6. Thiamin Diphosphate Phosphohydrolase (rxn31790_c), EC 3.6.1.15
   H2O + TPP ⇌ Phosphate + H+ + Thiamine phosphate  (cytosol)
   Genes: psuu:Psuf_007680 or san:gbs1820

7. Thiamin Hydrolase (rxn32104_c), EC 3.5.99.2
   4-Methyl-5--2-hydroxyethyl-thiazole + Toxopyrimidine → Thiamin + H2O  (cytosol)
   Genes: sag:SAG0839

8. Hydroxyethylthiazole Kinase (rxn31983_c), EC 2.7.1.50
   ATP + 4-Methyl-5--2-hydroxyethyl-thiazole ⇌ ADP + H+ + 4-Methyl-5--2-phosphoethyl-thiazole  (cytosol)
   Genes: sak:SAK_0964